Cell Envelope Biosynthesis in an organism or community that the file does not name
Subsystem of cleanWorkspace (franciscozorrilla/Chalmers-iGEM2018), a genome-scale metabolic model of an organism or community that the file does not name. It holds 112 reactions.

1. 3-oxoacyl-[acyl-carrier-protein] reductase (n-C10:0), EC 1.1.1.100, 2.3.1.-, 2.3.1.85
   (R)-3-Hydroxydecanoyl-[acyl-carrier protein] + NADP+ ⇌ 3-Oxodecanoyl-[acyl-carrier protein] + NADPH  (system)

2. 3-oxoacyl-[acyl-carrier-protein] reductase (n-C12:0), EC 1.1.1.100, 2.3.1.-, 2.3.1.85
   (R)-3-Hydroxydodecanoyl-[acyl-carrier protein] + NADP+ ⇌ 3-Oxododecanoyl-[acyl-carrier protein] + NADPH  (system)

3. 3-oxoacyl-[acyl-carrier-protein] reductase (n-C12:1), EC 1.1.1.100
   3-oxo-cis-dodec-5-enoyl-[acyl-carrier protein] + NADPH → (R)-3-hydroxy-cis-dodec-5-enoyl-[acyl-carrier protein] + NADP+  (system)

4. _3-hydroxyacyl-[acyl-carrier-protein] dehydratase (n-C12:1), EC 4.2.1.61
   (R)-3-hydroxy-cis-dodec-5-enoyl-[acyl-carrier protein] → H2O + trans-3-cis-5-dodecenoyl-[acyl-carrier protein]  (system)

5. enoyl-[acyl-carrier-protein] reductase (NADH) (n-C12:1), EC 1.3.1.9
   NADH + trans-3-cis-5-dodecenoyl-[acyl-carrier protein] → cis-dodec-5-enoyl-[acyl-carrier protein] (n-C12:1) + NAD+  (system)

6. enoyl-[acyl-carrier-protein] reductase (NADPH) (n-C12:1), EC 1.3.1.10
   NADPH + trans-3-cis-5-dodecenoyl-[acyl-carrier protein] → cis-dodec-5-enoyl-[acyl-carrier protein] (n-C12:1) + NADP+  (system)

7. 3-oxoacyl-[acyl-carrier-protein] reductase (n-C14:0), EC 1.1.1.100, 2.3.1.-, 2.3.1.85
   (R)-3-Hydroxytetradecanoyl-[acyl-carrier protein] + NADP+ ⇌ 3-Oxotetradecanoyl-[acyl-carrier protein] + NADPH  (system)

8. 3-oxoacyl-[acyl-carrier-protein] reductase (n-C14:1), EC 1.1.1.100
   3-oxo-cis-myristol-7-eoyl-[acyl-carrier protein] + NADPH → (R)-3-hydroxy-cis-myristol-7-eoyl-[acyl-carrier protein] + NADP+  (system)

9. _3-hydroxyacyl-[acyl-carrier-protein] dehydratase (n-C14:1), EC 4.2.1.61
   (R)-3-hydroxy-cis-myristol-7-eoyl-[acyl-carrier protein] → H2O + trans-3-cis-7-myristoleoyl-[acyl-carrier protein]  (system)

10. enoyl-[acyl-carrier-protein] reductase (NADH) (n-C14:1), EC 1.3.1.9
   NADH + trans-3-cis-7-myristoleoyl-[acyl-carrier protein] → NAD+ + cis-tetradec-7-enoyl-[acyl-carrier protein] (n-C14:1)  (system)

11. enoyl-[acyl-carrier-protein] reductase (NADPH) (n-C14:1), EC 1.3.1.10
   NADPH + trans-3-cis-7-myristoleoyl-[acyl-carrier protein] → NADP+ + cis-tetradec-7-enoyl-[acyl-carrier protein] (n-C14:1)  (system)

12. 3-oxoacyl-[acyl-carrier-protein] reductase (n-C16:1), EC 1.1.1.100
   3-oxo-cis-palm-9-eoyl-[acyl-carrier protein] + NADPH → (R)-3-hydroxy-cis-palm-9-eoyl-[acyl-carrier protein] + NADP+  (system)

13. _3-hydroxyacyl-[acyl-carrier-protein] dehydratase (n-C16:1), EC 4.2.1.61
   (R)-3-hydroxy-cis-palm-9-eoyl-[acyl-carrier protein] → H2O + trans-3-cis-9-palmitoleoyl-[acyl-carrier protein]  (system)

14. enoyl-[acyl-carrier-protein] reductase (NADH) (n-C16:1), EC 1.3.1.9
   NADH + trans-3-cis-9-palmitoleoyl-[acyl-carrier protein] → cis-hexadec-9-enoyl-[acyl-carrier protein] (n-C16:1) + NAD+  (system)

15. 3-oxoacyl-[acyl-carrier-protein] synthase (n-C18:1), EC 2.3.1.179
   cis-hexadec-9-enoyl-[acyl-carrier protein] (n-C16:1) + Malonyl-[acyl-carrier protein] → 3-oxo-cis-vacc-11-enoyl-[acyl-carrier protein] + CO2  (system)

16. 3-oxoacyl-[acyl-carrier-protein] reductase (n-C18:1), EC 1.1.1.100
   3-oxo-cis-vacc-11-enoyl-[acyl-carrier protein] + NADPH → (R)-3-hydroxy-cis-vacc-11-enoyl-[acyl-carrier protein] + NADP+  (system)

17. _3-hydroxyacyl-[acyl-carrier-protein] dehydratase (n-C18:1), EC 4.2.1.61
   (R)-3-hydroxy-cis-vacc-11-enoyl-[acyl-carrier protein] → H2O + trans-3-cis-11-vacceoyl-[acyl-carrier protein]  (system)

18. enoyl-[acyl-carrier-protein] reductase (NADH) (n-C18:1), EC 1.3.1.9
   NADH + trans-3-cis-11-vacceoyl-[acyl-carrier protein] → NAD+ + cis-octadec-11-enoyl-[acyl-carrier protein] (n-C18:1)  (system)

19. enoyl-[acyl-carrier-protein] reductase (NADPH) (n-C18:1), EC 1.3.1.10
   NADPH + trans-3-cis-11-vacceoyl-[acyl-carrier protein] → NADP+ + cis-octadec-11-enoyl-[acyl-carrier protein] (n-C18:1)  (system)

20. enoyl-[acyl-carrier-protein] reductase (NADPH) (n-C16:1), EC 1.3.1.10
   NADPH + trans-3-cis-9-palmitoleoyl-[acyl-carrier protein] → cis-hexadec-9-enoyl-[acyl-carrier protein] (n-C16:1) + NADP+  (system)

21. 3-oxoacyl-[acyl-carrier-protein] reductase (n-C18:0), EC 1.1.1.100
   (R)-3-Hydroxyoctadecanoyl-[acyl-carrier protein] + NADP+ ⇌ 3-Oxooctadecanoyl-[acyl-carrier protein] + NADPH  (system)

22. 3-oxoacyl-[acyl-carrier-protein] reductase (n-C4:0), EC 1.1.1.100
   (3R)-3-Hydroxyacyl-[acyl-carrier protein] + NADP+ ⇌ Acetoacetyl-ACP + NADPH  (system)

23. 3-oxoacyl-[acyl-carrier-protein] reductase (n-C6:0), EC 1.1.1.100, 2.3.1.-, 2.3.1.85
   (R)-3-Hydroxyhexanoyl-[acyl-carrier protein] + NADP+ ⇌ 3-Oxohexanoyl-[acyl-carrier protein] + NADPH  (system)

24. 3-oxoacyl-[acyl-carrier-protein] reductase (n-C8:0), EC 1.1.1.100, 2.3.1.-, 2.3.1.85
   (R)-3-Hydroxyoctanoyl-[acyl-carrier protein] + NADP+ ⇌ 3-Oxooctanoyl-[acyl-carrier protein] + NADPH  (system)

25. D-alanine-D-alanine ligase (reversible), EC 6.3.2.4
   ADP + D-Alanyl-D-alanine + Phosphate ⇌ 2 D-Alanine + ATP  (system)

26. fatty-acid-CoA ligase (hexanoate transport via vectoral Co-A coupling)
   ATP + CoA + Hexanoate (n-C6:0) → AMP + Hexanoyl-CoA (n-C6:0CoA) + Diphosphate  (system)

27. glucose-1-phosphate thymidylyltransferase, EC 2.7.7.24
   dTTP + D-Glucose 1-phosphate → dTDPglucose + Diphosphate  (system)

28. dTDPglucose 4,6-dehydratase, EC 4.2.1.46
   dTDPglucose → dTDP-4-dehydro-6-deoxy-D-glucose + H2O  (system)

29. dTDP-4-dehydrorhamnose 3,5-epimerase, EC 5.1.3.13
   dTDP-4-dehydro-6-deoxy-D-glucose → dTDP-4-dehydro-6-deoxy-L-mannose  (system)

30. dTDP-4-dehydrorhamnose reductase, EC 1.1.1.133
   dTDP-4-dehydro-6-deoxy-L-mannose + NADPH → dTDP-L-rhamnose + NADP+  (system)

31. glutamine-fructose-6-phosphate transaminase, EC 2.6.1.16
   D-Fructose 6-phosphate + L-Glutamine → D-Glucosamine 6-phosphate + L-Glutamate  (system)

32. phosphoglucosamine mutase, EC 5.4.2.10
   D-Glucosamine 1-phosphate ⇌ D-Glucosamine 6-phosphate  (system)

33. glutamate racemase, EC 5.1.1.3
   D-Glutamate ⇌ L-Glutamate  (system)

34. mannose-1-phosphate guanylyltransferase (GDP), EC 2.7.7.22
   GDP + D-Mannose 1-phosphate → GDP-D-mannose + Phosphate  (system)

35. GDP-D-mannose dehydratase, EC 4.2.1.47
   GDP-D-mannose → GDP-4-dehydro-6-deoxy-D-mannose + H2O  (system)

36. GDP-4-dehydro-6-deoxy-D-mannose epimerase, EC 5
   GDP-4-dehydro-6-deoxy-D-mannose → GDP-4-oxo-L-fucose  (system)

37. GDP-4-oxo-L-fucose reductase, EC 1.1.1.271
   GDP-4-oxo-L-fucose + NADPH → GDP-L-fucose + NADP+  (system)

38. myo-inositol 1-phosphatase, EC 3.1.3.25
   H2O + 1D-myo-Inositol 1-phosphate → myo-Inositol + Phosphate  (system)

39. undecaprenyl-diphosphatase
   H2O + Undecaprenyl diphosphate → Phosphate + Undecaprenyl phosphate  (system)

40. UDP-N-acetylglucosamine:undecaprenylphosphate N-acetylglucosamine -1-phosphate transferase
   UDP-N-acetyl-D-glucosamine + Undecaprenyl phosphate → UMP + Undecaprenyl diphospho N-acetyl-glucosamine  (system)

41. phospho-N-acetylmuramoyl-pentapeptide-transferase (meso-2,6-diaminopimelate), EC 2.7.8.13
   Undecaprenyl phosphate + UDP-N-acetylmuramoyl-L-alanyl-D-glutamyl-meso-2,6-diaminopimeloyl-D-alanyl-D-alanine → Undecaprenyl-diphospho-N-acetylmuramoyl-L-alanyl-D-glutamyl-meso-2,6-diaminopimeloyl-D-alanyl-D-alanine + UMP  (system)

42. UDP-N-acetylglucosamine-N-acetylmuramyl-(pentapeptide)pyrophosphoryl-undecaprenol N-acetylglucosamine transferase, EC 2.4.1.227
   UDP-N-acetyl-D-glucosamine + Undecaprenyl-diphospho-N-acetylmuramoyl-L-alanyl-D-glutamyl-meso-2,6-diaminopimeloyl-D-alanyl-D-alanine → Undecaprenyl-diphospho-N-acetylmuramoyl-(N-acetylglucosamine)-L-ala-D-glu-meso-2,6-diaminopimeloyl-D-ala-D-ala + UDP  (system)

43. UDPglucose 6-dehydrogenase, EC 1.1.1.22
   H2O + 2 NAD+ + UDPglucose → 2 NADH + UDP-D-glucuronate  (system)

44. glucosamine-1-phosphate N-acetyltransferase, EC 2.3.1.157, 2.3.1.4
   Acetyl-CoA + D-Glucosamine 1-phosphate → CoA + N-Acetyl-D-glucosamine 1-phosphate  (system)

45. UDP-N-acetylglucosamine diphosphorylase, EC 2.7.7.23
   UTP + N-Acetyl-D-glucosamine 1-phosphate → Diphosphate + UDP-N-acetyl-D-glucosamine  (system)

46. UDP-N-acetylglucosamine 2-epimerase, EC 5.1.3.14
   UDP-N-acetyl-D-glucosamine ⇌ UDP-N-acetyl-D-mannosamine  (system)

47. UDP-N-acetyl-D-mannosamine oxidoreductase, EC 1.1.1.336
   H2O + 2 NAD+ + UDP-N-acetyl-D-mannosamine → 2 NADH + UDP-N-acetyl-D-mannosaminouronate  (system)

48. UDP-N-acetylglucosamine 1-carboxyvinyltransferase, EC 2.5.1.7
   Phosphoenolpyruvate + UDP-N-acetyl-D-glucosamine → Phosphate + UDP-N-acetyl-3-O-(1-carboxyvinyl)-D-glucosamine  (system)

49. UDP-N-acetylenolpyruvoylglucosamine reductase, EC 1.3.1.98
   NADPH + UDP-N-acetyl-3-O-(1-carboxyvinyl)-D-glucosamine → NADP+ + UDP-N-acetylmuramate  (system)

50. UDP-N-acetylmuramoyl-L-alanine synthetase, EC 6.3.2.8
   L-Alanine + ATP + UDP-N-acetylmuramate → ADP + Phosphate + UDP-N-acetylmuramoyl-L-alanine  (system)

51. UDP-N-acetylmuramoyl-L-alanyl-D-glutamate synthetase, EC 6.3.2.9
   ATP + D-Glutamate + UDP-N-acetylmuramoyl-L-alanine → ADP + Phosphate + UDP-N-acetylmuramoyl-L-alanyl-D-glutamate  (system)

52. UDP-N-acetylmuramoyl-L-alanyl-D-glutamyl-meso-2,6-diaminopimelate synthetase, EC 6.3.2.13
   meso-2,6-Diaminoheptanedioate + ATP + UDP-N-acetylmuramoyl-L-alanyl-D-glutamate → ADP + Phosphate + UDP-N-acetylmuramoyl-L-alanyl-D-gamma-glutamyl-meso-2,6-diaminopimelate  (system)

53. UDP-N-acetylmuramoyl-L-alanyl-D-glutamyl-meso-2,6-diaminopimeloyl-D-alanyl-D-alanine synthetase, EC 6.3.2.10
   D-Alanyl-D-alanine + ATP + UDP-N-acetylmuramoyl-L-alanyl-D-gamma-glutamyl-meso-2,6-diaminopimelate → ADP + Phosphate + UDP-N-acetylmuramoyl-L-alanyl-D-glutamyl-meso-2,6-diaminopimeloyl-D-alanyl-D-alanine  (system)

54. _3-hydroxyacyl-[acyl-carrier-protein] dehydratase (n-C10:0), EC 2.3.1.-, 2.3.1.85, 2.3.1.86
   (R)-3-Hydroxydecanoyl-[acyl-carrier protein] → H2O + trans-Dec-2-enoyl-[acyl-carrier protein]  (system)

55. enoyl-[acyl-carrier-protein] reductase (NADH) (n-C10:0), EC 2.3.1.-
   NADH + trans-Dec-2-enoyl-[acyl-carrier protein] → Decanoyl-ACP (n-C10:0ACP) + NAD+  (system)

56. 3-oxoacyl-[acyl-carrier-protein] synthase (n-C12:0), EC 2.3.1.86
   Decanoyl-ACP (n-C10:0ACP) + Malonyl-[acyl-carrier protein] → 3-Oxododecanoyl-[acyl-carrier protein] + CO2  (system)

57. enoyl-[acyl-carrier-protein] reductase (NADPH) (n-C10:0), EC 2.3.1.86
   NADPH + trans-Dec-2-enoyl-[acyl-carrier protein] → Decanoyl-ACP (n-C10:0ACP) + NADP+  (system)

58. _3-hydroxyacyl-[acyl-carrier-protein] dehydratase (n-C12:0), EC 2.3.1.-, 2.3.1.85, 2.3.1.86
   (R)-3-Hydroxydodecanoyl-[acyl-carrier protein] → H2O + trans-Dodec-2-enoyl-[acyl-carrier protein]  (system)

59. enoyl-[acyl-carrier-protein] reductase (NADH) (n-C12:0), EC 2.3.1.-
   NADH + trans-Dodec-2-enoyl-[acyl-carrier protein] → Dodecanoyl-ACP (n-C12:0ACP) + NAD+  (system)

60. 3-oxoacyl-[acyl-carrier-protein] synthase (n-C14:0), EC 2.3.1.86
   Dodecanoyl-ACP (n-C12:0ACP) + Malonyl-[acyl-carrier protein] → 3-Oxotetradecanoyl-[acyl-carrier protein] + CO2  (system)

61. enoyl-[acyl-carrier-protein] reductase (NADPH) (n-C12:0), EC 2.3.1.86
   NADPH + trans-Dodec-2-enoyl-[acyl-carrier protein] → Dodecanoyl-ACP (n-C12:0ACP) + NADP+  (system)

62. _3-hydroxyacyl-[acyl-carrier-protein] dehydratase (n-C14:0), EC 2.3.1.-, 2.3.1.85, 2.3.1.86
   (R)-3-Hydroxytetradecanoyl-[acyl-carrier protein] → H2O + trans-Tetradec-2-enoyl-[acyl-carrier protein]  (system)

63. enoyl-[acyl-carrier-protein] reductase (NADH) (n-C14:0), EC 2.3.1.-
   NADH + trans-Tetradec-2-enoyl-[acyl-carrier protein] → Myristoyl-ACP (n-C14:0ACP) + NAD+  (system)

64. 3-oxoacyl-[acyl-carrier-protein] synthase (n-C16:0), EC 2.3.1.86
   Malonyl-[acyl-carrier protein] + Myristoyl-ACP (n-C14:0ACP) → 3-Oxohexadecanoyl-[acyl-carrier protein] + CO2  (system)

65. 3-oxoacyl-[acyl-carrier-protein] reductase (n-C16:0), EC 1.1.1.100, 2.3.1.-, 2.3.1.85
   3-Oxohexadecanoyl-[acyl-carrier protein] + NADPH ⇌ R-3-hydroxypalmitoyl-[acyl-carrier protein] + NADP+  (system)

66. _3-hydroxyacyl-[acyl-carrier-protein] dehydratase (n-C16:0), EC 2.3.1.-, 2.3.1.85, 2.3.1.86
   R-3-hydroxypalmitoyl-[acyl-carrier protein] → H2O + trans-Hexadec-2-enoyl-[acyl-carrier protein]  (system)

67. enoyl-[acyl-carrier-protein] reductase (NADH) (n-C16:0), EC 1.3.1.9
   NADH + trans-Hexadec-2-enoyl-[acyl-carrier protein] → NAD+ + Palmitoyl-ACP (n-C16:0ACP)  (system)

68. 3-oxoacyl-[acyl-carrier-protein] synthase (n-C18:0), EC 2.3.1.41
   Malonyl-[acyl-carrier protein] + Palmitoyl-ACP (n-C16:0ACP) → 3-Oxooctadecanoyl-[acyl-carrier protein] + CO2  (system)

69. enoyl-[acyl-carrier-protein] reductase (NADPH) (n-C16:0), EC 1.3.1.10
   NADPH + trans-Hexadec-2-enoyl-[acyl-carrier protein] → NADP+ + Palmitoyl-ACP (n-C16:0ACP)  (system)

70. enoyl-[acyl-carrier-protein] reductase (NADPH) (n-C14:0), EC 2.3.1.86
   NADPH + trans-Tetradec-2-enoyl-[acyl-carrier protein] → Myristoyl-ACP (n-C14:0ACP) + NADP+  (system)

71. _3-hydroxyacyl-[acyl-carrier-protein] dehydratase (n-C18:0), EC 2.3.1.-, 4.2.1.-, 4.2.1.61
   (R)-3-Hydroxyoctadecanoyl-[acyl-carrier protein] → H2O + trans-octadec-2-enoyl-[acyl-carrier protein]  (system)

72. enoyl-[acyl-carrier-protein] reductase (NADH) (n-C18:0), EC 1.3.1.9
   NADH + trans-octadec-2-enoyl-[acyl-carrier protein] → NAD+ + Octadecanoyl-ACP (n-C18:0ACP)  (system)

73. enoyl-[acyl-carrier-protein] reductase (NADPH) (n-C18:0), EC 1.3.1.10
   NADPH + trans-octadec-2-enoyl-[acyl-carrier protein] → NADP+ + Octadecanoyl-ACP (n-C18:0ACP)  (system)

74. _3-hydroxyacyl-[acyl-carrier-protein] dehydratase (n-C4:0), EC 4.2.1.58
   (3R)-3-Hydroxyacyl-[acyl-carrier protein] → But-2-enoyl-[acyl-carrier protein] + H2O  (system)

75. enoyl-[acyl-carrier-protein] reductase (NADH) (n-C4:0), EC 2.3.1.-
   But-2-enoyl-[acyl-carrier protein] + NADH → NAD+ + Butyryl-[acp]  (system) Closed in the default model.

76. 3-oxoacyl-[acyl-carrier-protein] synthase (n-C6:0), EC 2.3.1.86
   Malonyl-[acyl-carrier protein] + Butyryl-[acp] → 3-Oxohexanoyl-[acyl-carrier protein] + CO2  (system)

77. enoyl-[acyl-carrier-protein] reductase (NADPH) (n-C4:0), EC 2.3.1.86
   But-2-enoyl-[acyl-carrier protein] + NADPH → NADP+ + Butyryl-[acp]  (system)

78. _3-hydroxyacyl-[acyl-carrier-protein] dehydratase (n-C6:0), EC 2.3.1.-, 2.3.1.85, 2.3.1.86
   (R)-3-Hydroxyhexanoyl-[acyl-carrier protein] → H2O + trans-Hex-2-enoyl-[acyl-carrier protein]  (system)

79. enoyl-[acyl-carrier-protein] reductase (NADH) (n-C6:0), EC 2.3.1.-
   NADH + trans-Hex-2-enoyl-[acyl-carrier protein] → Hexanoyl-ACP (n-C6:0ACP) + NAD+  (system)

80. 3-oxoacyl-[acyl-carrier-protein] synthase (n-C8:0), EC 2.3.1.86
   Hexanoyl-ACP (n-C6:0ACP) + Malonyl-[acyl-carrier protein] → 3-Oxooctanoyl-[acyl-carrier protein] + CO2  (system)

81. enoyl-[acyl-carrier-protein] reductase (NADPH) (n-C6:0), EC 2.3.1.86
   NADPH + trans-Hex-2-enoyl-[acyl-carrier protein] → Hexanoyl-ACP (n-C6:0ACP) + NADP+  (system)

82. _3-hydroxyacyl-[acyl-carrier-protein] dehydratase (n-C8:0), EC 2.3.1.-, 2.3.1.85, 2.3.1.86
   (R)-3-Hydroxyoctanoyl-[acyl-carrier protein] → H2O + trans-Oct-2-enoyl-[acyl-carrier protein]  (system)

83. enoyl-[acyl-carrier-protein] reductase (NADH) (n-C8:0), EC 2.3.1.-
   NADH + trans-Oct-2-enoyl-[acyl-carrier protein] → NAD+ + Octanoyl-ACP (n-C8:0ACP)  (system)

84. 3-oxoacyl-[acyl-carrier-protein] synthase (n-C10:0), EC 2.3.1.86
   Malonyl-[acyl-carrier protein] + Octanoyl-ACP (n-C8:0ACP) → 3-Oxodecanoyl-[acyl-carrier protein] + CO2  (system)

85. enoyl-[acyl-carrier-protein] reductase (NADPH) (n-C8:0), EC 2.3.1.86
   NADPH + trans-Oct-2-enoyl-[acyl-carrier protein] → NADP+ + Octanoyl-ACP (n-C8:0ACP)  (system)

86. acyl-[acyl-carrier-protein] synthetase (n-C14:0), EC 6.2.1.20
   ATP + tetradecanoate (n-C14:0) → AMP + Myristoyl-ACP (n-C14:0ACP) + Diphosphate  (system)

87. acyl-[acyl-carrier-protein] synthetase  (n-C14:1), EC 6.2.1.20
   ATP + tetradecenoate (n-C14:1) → AMP + Diphosphate + cis-tetradec-7-enoyl-[acyl-carrier protein] (n-C14:1)  (system)

88. acyl-[acyl-carrier-protein] synthetase  (n-C16:0), EC 6.2.1.20
   ATP + Hexadecanoate (n-C16:0) → AMP + Palmitoyl-ACP (n-C16:0ACP) + Diphosphate  (system)

89. acyl-[acyl-carrier-protein] synthetase  (n-C16:1)
   ATP + Hexadecenoate (n-C16:1) → AMP + cis-hexadec-9-enoyl-[acyl-carrier protein] (n-C16:1) + Diphosphate  (system)

90. acyl-[acyl-carrier-protein] synthetase  (n-C18:1)
   ATP + octadecenoate (n-C18:1) → AMP + cis-octadec-11-enoyl-[acyl-carrier protein] (n-C18:1) + Diphosphate  (system)

91. acyl-[acyl-carrier-protein] synthetase  (n-C18:0), EC 6.2.1.20
   ATP + octadecanoate (n-C18:0) → AMP + Octadecanoyl-ACP (n-C18:0ACP) + Diphosphate  (system)

92. acyl-[acyl-carrier-protein] synthetase  (n-C12:0), EC 6.2.1.
   ATP + Dodecanoate (n-C12:0) → AMP + Dodecanoyl-ACP (n-C12:0ACP) + Diphosphate  (system)

93. acyl-[acyl-carrier-protein] synthetase  (n-C10:0), EC 6.2.1.20
   ATP + Decanoate (n-C10:0) → AMP + Decanoyl-ACP (n-C10:0ACP) + Diphosphate  (system)

94. acyl-[acyl-carrier-protein] synthetase  (n-C8:0), EC 6.2.1.
   ATP + octanoate (n-C8:0) → AMP + Octanoyl-ACP (n-C8:0ACP) + Diphosphate  (system)

95. fatty-acid-CoA ligase (decanoate transport via vectoral Co-A coupling)
   ATP + CoA + Decanoate (n-C10:0) → AMP + Decanoyl-CoA (n-C10:0CoA) + Diphosphate  (system)

96. fatty-acid-CoA thioesterase (decanoate), EC 3.1.2.2
   Decanoyl-CoA (n-C10:0CoA) + H2O → CoA + Decanoate (n-C10:0)  (system)

97. fatty-acid-CoA ligase (dodecanoate transport via vectoral Co-A coupling)
   ATP + CoA + Dodecanoate (n-C12:0) → AMP + Dodecanoyl-CoA (n-C12:0CoA) + Diphosphate  (system)

98. fatty-acid-CoA thioesterase (dodecanoate), EC 3.1.2.2
   Dodecanoyl-CoA (n-C12:0CoA) + H2O → CoA + Dodecanoate (n-C12:0)  (system)

99. fatty-acid-CoA ligase (tetradecanoate transport via vectoral Co-A coupling)
   ATP + CoA + tetradecanoate (n-C14:0) → AMP + Diphosphate + Tetradecanoyl-CoA (n-C14:0CoA)  (system)

100. fatty-acid-CoA thioesterase (tetradecanoate), EC 3.1.2.2
   H2O + Tetradecanoyl-CoA (n-C14:0CoA) → CoA + tetradecanoate (n-C14:0)  (system)

101. fatty-acid-CoA ligase (tetradecenoate transport via vectoral Co-A coupling)
   ATP + CoA + tetradecenoate (n-C14:1) → AMP + Diphosphate + Tetradecenoyl-CoA (n-C14:1CoA)  (system)

102. fatty-acid-CoA thioesterase (tetradecenoate)
   H2O + Tetradecenoyl-CoA (n-C14:1CoA) → CoA + tetradecenoate (n-C14:1)  (system)

103. fatty-acid-CoA ligase (hexadecanoate transport via vectoral Co-A coupling)
   ATP + CoA + Hexadecanoate (n-C16:0) → AMP + Palmitoyl-CoA (n-C16:0CoA) + Diphosphate  (system)

104. fatty-acid-CoA thioesterase (hexadecanoate), EC 3.1.2.2, 3.1.2.22
   H2O + Palmitoyl-CoA (n-C16:0CoA) → CoA + Hexadecanoate (n-C16:0)  (system)

105. fatty-acid-CoA ligase (hexadecenoate transport via vectoral Co-A coupling)
   ATP + CoA + Hexadecenoate (n-C16:1) → AMP + Hexadecenoyl-CoA (n-C16:1CoA) + Diphosphate  (system)

106. fatty-acid-CoA thioesterase (hexadecenoate)
   H2O + Hexadecenoyl-CoA (n-C16:1CoA) → CoA + Hexadecenoate (n-C16:1)  (system)

107. fatty-acid-CoA ligase (octadecanoate transport via vectoral Co-A coupling)
   ATP + CoA + octadecanoate (n-C18:0) → AMP + Diphosphate + Stearoyl-CoA (n-C18:0CoA)  (system)

108. fatty-acid-CoA thioesterase (octadecanoate), EC 3.1.2.2
   H2O + Stearoyl-CoA (n-C18:0CoA) → CoA + octadecanoate (n-C18:0)  (system)

109. fatty-acid-CoA ligase (octadecenoate transport via vectoral Co-A coupling)
   ATP + CoA + octadecenoate (n-C18:1) → AMP + Octadecenoyl-CoA (n-C18:1CoA) + Diphosphate  (system)

110. fatty-acid-CoA thioesterase (octadecenoate)
   H2O + Octadecenoyl-CoA (n-C18:1CoA) → CoA + octadecenoate (n-C18:1)  (system)

111. fatty-acid-CoA ligase (octanoate transport via vectoral Co-A coupling)
   ATP + CoA + octanoate (n-C8:0) → AMP + Octanoyl-CoA (n-C8:0CoA) + Diphosphate  (system)

112. fatty-acid-CoA thioesterase (octanoate)
   H2O + Octanoyl-CoA (n-C8:0CoA) → CoA + octanoate (n-C8:0)  (system)